Fatty acid biosynthesis in Corynebacterium pseudotuberculosis (strain FRC41)
Subsystem of Path2Models BMID000000140780, a genome-scale metabolic model of Corynebacterium pseudotuberculosis (strain FRC41). It holds 45 reactions and 7 genes.
The model assigns no subsystems; reactions are grouped by the KEGG pathway of their KEGG reaction, so a group may be only a fragment of its pathway. Arrows are two-way because the pipeline did not curate directions.

reaction | equation | compartment | EC | gene rule | PMID
acetyl-CoA:[acyl-carrier-protein] S-acetyltransferase | CoA + acetyl-[acyl-carrier protein] <-> acetyl-CoA(4-) + holo-[acyl-carrier protein] | intracellular | 2.3.1.179, 2.3.1.180, 2.3.1.38, 2.3.1.41, 2.3.1.85, 2.3.1.86 | cpfrc_01647 or MetaCyc_GH5Y_1693_MONOMER | -
Acyl-[acyl-carrier-protein]:malonyl-[acyl-carrier-protein] C-acyltransferase (decarboxylating) | acetyl-[acyl-carrier protein] + carboxyacetyl-[acyl-carrier protein] <-> acetoacetyl-[acyl-carrier protein] + CO(2) + holo-[acyl-carrier protein] | intracellular | 2.3.1.179, 2.3.1.180, 2.3.1.41, 2.3.1.85, 2.3.1.86 | cpfrc_01647 | -
butyryl-[acyl-carrier protein]:malonyl-[acyl-carrier-protein] C-acyltransferase (decarboxylating) | CO(2) + 3-Oxohexanoyl-[acp] + holo-[acyl-carrier protein] <-> carboxyacetyl-[acyl-carrier protein] + Butyryl-[acp] | intracellular | 2.3.1.179, 2.3.1.180, 2.3.1.41, 2.3.1.85, 2.3.1.86 | cpfrc_01647 | -
Butyryl-[acyl-carrier protein]:malonyl-CoA C-acyltransferase(decarboxylating, oxoacyl- and enoyl-reducing) | H(+) + NADH(2-) + But-2-enoyl-[acyl-carrier protein] <-> Butyryl-[acp] + NAD(+) | intracellular | 1.3.1.9, 2.3.1.86 | cpfrc_01647 | -
Butyryl-[acyl-carrier protein]:malonyl-CoA C-acyltransferase(decarboxylating, oxoacyl- and enoyl-reducing and thioester-hydrolysing) | H(+) + But-2-enoyl-[acyl-carrier protein] + NADPH <-> Butyryl-[acp] + NADP(+) | intracellular | 1.3.1.10 | cpfrc_01647 | -
(3R)-3-Hydroxybutanoyl-[acyl-carrier protein]:NADP+ oxidoreductase | H(+) + acetoacetyl-[acyl-carrier protein] + NADPH <-> NADP(+) + (3R)-3-Hydroxybutanoyl-[acyl-carrier protein] | intracellular | 1.1.1.100, 2.3.1.85, 2.3.1.86 | cpfrc_01647 | -
(3R)-3-Hydroxybutanoyl-[acyl-carrier-protein] hydro-lyase | H2O + But-2-enoyl-[acyl-carrier protein] <-> (3R)-3-Hydroxybutanoyl-[acyl-carrier protein] | intracellular | 4.2.1.58, 4.2.1.59 | cpfrc_01647 | -
(3R)-3-Hydroxyhexanoyl-[acyl-carrier-protein]:NADP+ oxidoreductase | H(+) + 3-Oxohexanoyl-[acp] + NADPH <-> (R)-3-Hydroxyhexanoyl-[acp] + NADP(+) | intracellular | 1.1.1.100, 2.3.1.85, 2.3.1.86 | cpfrc_01647 | -
(3R)-3-Hydroxybutanoyl-[acyl-carrier-protein] hydro-lyase | H2O + trans-Hex-2-enoyl-[acp] <-> (R)-3-Hydroxyhexanoyl-[acp] | intracellular | 2.3.1.85, 2.3.1.86, 4.2.1.58, 4.2.1.59 | cpfrc_01647 | -
(3R)-3-Hydroxyoctanoyl-[acyl-carrier-protein]:NADP+ oxidoreductase | H(+) + 3-Oxooctanoyl-[acp] + NADPH <-> (3R)-3-Hydroxyoctanoyl-[acyl-carrier protein] + NADP(+) | intracellular | 1.1.1.100, 2.3.1.85, 2.3.1.86 | cpfrc_01647 | -
(3R)-3-Hydroxybutanoyl-[acyl-carrier-protein] hydro-lyase | H2O + trans-Oct-2-enoyl-[acp] <-> (3R)-3-Hydroxyoctanoyl-[acyl-carrier protein] | intracellular | 2.3.1.85, 2.3.1.86, 4.2.1.58, 4.2.1.59, 4.2.1.61 | cpfrc_01647 | -
(3R)-3-Hydroxydecanoyl-[acyl-carrier-protein]:NADP+ oxidoreductase | H(+) + 3-Oxodecanoyl-[acp] + NADPH <-> (3R)-3-Hydroxydecanoyl-[acyl-carrier protein] + NADP(+) | intracellular | 1.1.1.100, 2.3.1.85, 2.3.1.86 | cpfrc_01647 | -
(3R)-3-Hydroxybutanoyl-[acyl-carrier-protein] hydro-lyase | H2O + trans-Dec-2-enoyl-[acp] <-> (3R)-3-Hydroxydecanoyl-[acyl-carrier protein] | intracellular | 2.3.1.85, 2.3.1.86, 4.2.1.58, 4.2.1.59, 4.2.1.60, 4.2.1.61 | cpfrc_01647 | -
(3R)-3-Hydroxytetradecanoyl-[acyl-carrier-protein]:NADP+ oxidoreductase | H(+) + 3-Oxotetradecanoyl-[acp] + NADPH <-> (3R)-3-Hydroxytetradecanoyl-[acyl-carrier protein] + NADP(+) | intracellular | 1.1.1.100, 2.3.1.85, 2.3.1.86 | cpfrc_01647 | -
(3R)-3-Hydroxypalmitoyl-[acyl-carrier-protein] hydro-lyase | H2O + trans-Tetradec-2-enoyl-[acp] <-> (3R)-3-Hydroxytetradecanoyl-[acyl-carrier protein] | intracellular | 2.3.1.85, 2.3.1.86, 4.2.1.59, 4.2.1.61 | cpfrc_01647 | -
(3R)-3-Hydroxypalmitoyl-[acyl-carrier-protein]:NADP+ oxidoreductase | H(+) + 3-oxopalmitoyl-[acyl-carrier protein] + NADPH <-> (3R)-3-Hydroxypalmitoyl-[acyl-carrier protein] + NADP(+) | intracellular | 1.1.1.100, 2.3.1.85, 2.3.1.86 | cpfrc_01647 | -
(3R)-3-Hydroxypalmitoyl-[acyl-carrier-protein] hydro-lyase | H2O + trans-Hexadec-2-enoyl-[acp] <-> (3R)-3-Hydroxypalmitoyl-[acyl-carrier protein] | intracellular | 2.3.1.85, 2.3.1.86, 4.2.1.59, 4.2.1.61 | cpfrc_01647 | -
(3R)-3-Hydroxydodecanoyl-[acyl-carrier-protein]:NADP+ oxidoreductase | H(+) + 3-Oxododecanoyl-[acp] + NADPH <-> (R)-3-Hydroxydodecanoyl-[acp] + NADP(+) | intracellular | 1.1.1.100, 2.3.1.85, 2.3.1.86 | cpfrc_01647 | -
(3R)-3-Hydroxybutanoyl-[acyl-carrier-protein] hydro-lyase | H2O + trans-Dodec-2-enoyl-[acp] <-> (R)-3-Hydroxydodecanoyl-[acp] | intracellular | 2.3.1.85, 2.3.1.86, 4.2.1.58, 4.2.1.59, 4.2.1.60, 4.2.1.61 | cpfrc_01647 | -
R07763 | H(+) + 3-Oxostearoyl-[acp] + NADPH <-> 3-Hydroxyoctadecanoyl-[acp] + NADP(+) | intracellular | 1.1.1.100 | cpfrc_01647 | -
R07764 | H2O + (2E)-Octadecenoyl-[acp] <-> 3-Hydroxyoctadecanoyl-[acp] | intracellular | 4.2.1.134 | cpfrc_01647 | -
Hexadecanoyl-[acyl-carrier protein:malonyl-CoA C-acyltransferase(decarboxylating, oxoacyl- and enoyl-reducing and thioester-hydrolysing) | H(+) + trans-Hexadec-2-enoyl-[acp] + NADPH <-> NADP(+) + palmitoyl-[acyl-carrier protein] | intracellular | 1.3.1.10, 2.3.1.85 | cpfrc_01647 | -
Hexadecanoyl-[acyl-carrier protein]:malonyl-CoA C-acyltransferase(decarboxylating, oxoacyl- and enoyl-reducing) | H(+) + NADH(2-) + trans-Hexadec-2-enoyl-[acp] <-> NAD(+) + palmitoyl-[acyl-carrier protein] | intracellular | 1.3.1.9, 2.3.1.86 | cpfrc_01647 | -
R07762 | CO(2) + 3-Oxostearoyl-[acp] + holo-[acyl-carrier protein] <-> carboxyacetyl-[acyl-carrier protein] + palmitoyl-[acyl-carrier protein] | intracellular | 2.3.1.179, 2.3.1.199, 2.3.1.41 | cpfrc_01647 | -
Oleoyl-[acyl-carrier protein] hydrolase | H2O + palmitoyl-[acyl-carrier protein] <-> H(+) + palmitate + holo-[acyl-carrier protein] | intracellular | 2.3.1.85, 3.1.2.14 | cpfrc_01647 | -
hexanoyl-[acyl-carrier protein]:malonyl-[acyl-carrier-protein] C-acyltransferase (decarboxylating) | CO(2) + 3-Oxooctanoyl-[acp] + holo-[acyl-carrier protein] <-> carboxyacetyl-[acyl-carrier protein] + Hexanoyl-[acp] | intracellular | 2.3.1.179, 2.3.1.180, 2.3.1.41, 2.3.1.85, 2.3.1.86 | cpfrc_01647 | -
Hexanoyl-[acyl-carrier protein]:malonyl-CoA C-acyltransferase(decarboxylating, oxoacyl- and enoyl-reducing) | H(+) + NADH(2-) + trans-Hex-2-enoyl-[acp] <-> Hexanoyl-[acp] + NAD(+) | intracellular | 1.3.1.9, 2.3.1.86 | cpfrc_01647 | -
Hexanoyl-[acyl-carrier protein]:oxoacyl- and enoyl-reducing and thioester-hydrolysing) | H(+) + trans-Hex-2-enoyl-[acp] + NADPH <-> Hexanoyl-[acp] + NADP(+) | intracellular | 1.3.1.10, 2.3.1.85 | cpfrc_01647 | -
Tetradecanoyl-[acyl-carrier protein]:malonyl-CoA C-acyltransferase(decarboxylating, oxoacyl- and enoyl-reducing and thioester-hydrolysing) | H(+) + trans-Tetradec-2-enoyl-[acp] + NADPH <-> NADP(+) + myristoyl-[acyl-carrier protein] | intracellular | 1.3.1.10, 2.3.1.85 | cpfrc_01647 | -
Tetradecanoyl-[acyl-carrier protein]:malonyl-[acyl-carrier-protein] C-acyltransferase (decarboxylating) | CO(2) + 3-oxopalmitoyl-[acyl-carrier protein] + holo-[acyl-carrier protein] <-> carboxyacetyl-[acyl-carrier protein] + myristoyl-[acyl-carrier protein] | intracellular | 2.3.1.179, 2.3.1.180, 2.3.1.41, 2.3.1.85, 2.3.1.86 | cpfrc_01647 | -
Octanoyl-[acyl-carrier protein]:malonyl-[acyl-carrier-protein] C-acyltransferase (decarboxylating) | CO(2) + 3-Oxodecanoyl-[acp] + holo-[acyl-carrier protein] <-> carboxyacetyl-[acyl-carrier protein] + octanoyl-[acyl-carrier protein] | intracellular | 2.3.1.179, 2.3.1.180, 2.3.1.41, 2.3.1.85, 2.3.1.86 | cpfrc_01647 | -
Decanoyl-[acyl-carrier protein]:malonyl-[acyl-carrier-protein] C-acyltransferase (decarboxylating) | CO(2) + 3-Oxododecanoyl-[acp] + holo-[acyl-carrier protein] <-> decanoyl-[acyl-carrier protein] + carboxyacetyl-[acyl-carrier protein] | intracellular | 2.3.1.179, 2.3.1.180, 2.3.1.41, 2.3.1.85, 2.3.1.86 | cpfrc_01647 | -
Decanoyl-[acyl-carrier protein]:malonyl-CoA C-acyltransferase(decarboxylating, oxoacyl- and enoyl-reducing) | H(+) + NADH(2-) + trans-Dec-2-enoyl-[acp] <-> decanoyl-[acyl-carrier protein] + NAD(+) | intracellular | 1.3.1.9, 2.3.1.86 | cpfrc_01647 | -
Decanoyl-[acyl-carrier protein]:malonyl-CoA C-acyltransferase(decarboxylating, oxoacyl- and enoyl-reducing and thioester-hydrolysing) | H(+) + trans-Dec-2-enoyl-[acp] + NADPH <-> decanoyl-[acyl-carrier protein] + NADP(+) | intracellular | 1.3.1.10, 2.3.1.85 | cpfrc_01647 | -
Dodecanoyl-[acyl-carrier protein]: malonyl-CoA C-acyltransferase(decarboxylating, oxoacyl- and enoyl-reducing and thioester-hydrolysing) | H(+) + trans-Dodec-2-enoyl-[acp] + NADPH <-> NADP(+) + a dodecanoyl-[acp] | intracellular | 1.3.1.10, 2.3.1.85 | cpfrc_01647 | -
dodecanoyl-[acyl-carrier-protein]:malonyl-[acyl-carrier-protein] C-acyltransferase (decarboxylating) | CO(2) + 3-Oxotetradecanoyl-[acp] + holo-[acyl-carrier protein] <-> carboxyacetyl-[acyl-carrier protein] + a dodecanoyl-[acp] | intracellular | 2.3.1.179, 2.3.1.180, 2.3.1.41, 2.3.1.85, 2.3.1.86 | cpfrc_01647 | -
Dodecanoyl-[acyl-carrier protein]:malonyl-CoA C-acyltransferase(decarboxylating, oxoacyl- and enoyl-reducing) | H(+) + NADH(2-) + trans-Dodec-2-enoyl-[acp] <-> a dodecanoyl-[acp] + NAD(+) | intracellular | 1.3.1.9, 2.3.1.86 | cpfrc_01647 | -
Dodecanoyl-[acyl-carrier-protein] hydrolase | H2O + a dodecanoyl-[acp] <-> H(+) + laurate + holo-[acyl-carrier protein] | intracellular | 3.1.2.14, 3.1.2.21 | - | -
R08163 | stearate + holo-[acyl-carrier protein] <-> Octadecanoyl-[acyl-carrier protein] + H2O | intracellular | 3.1.2.14 | cpfrc_01647 | -
R07765 | H(+) + NADH(2-) + (2E)-Octadecenoyl-[acp] <-> Octadecanoyl-[acyl-carrier protein] + NAD(+) | intracellular | 1.3.1.93 | cpfrc_01647 | -
Octanoyl-[acyl-carrier protein]:malonyl-CoA C-acyltransferase(decarboxylating, oxoacyl- and enoyl-reducing) | H(+) + NADH(2-) + trans-Oct-2-enoyl-[acp] <-> NAD(+) + octanoyl-[acyl-carrier protein] | intracellular | 1.3.1.9, 2.3.1.86 | cpfrc_01647 | -
Tetradecanoyl-[acyl-carrier protein]:malonyl-CoA C-acyltransferase(decarboxylating, oxoacyl- and enoyl-reducing) | H(+) + NADH(2-) + trans-Tetradec-2-enoyl-[acp] <-> myristoyl-[acyl-carrier protein] + NAD(+) | intracellular | 1.3.1.9, 2.3.1.86 | cpfrc_01647 | -
Octanoyl-[acyl-carrier protein]:malonyl-CoA C-acyltransferase(decarboxylating, oxoacyl- and enoyl-reducing and thioester-hydrolysing) | H(+) + trans-Oct-2-enoyl-[acp] + NADPH <-> NADP(+) + octanoyl-[acyl-carrier protein] | intracellular | 1.3.1.10, 2.3.1.85 | cpfrc_01647 | -
Palmitate:CoA ligase (AMP-forming) | diphosphate(3-) + AMP + palmitoyl-CoA <-> palmitate + CoA + ATP | intracellular | 6.2.1.12, 6.2.1.3 | cpfrc_00255 or cpfrc_01539 or MetaCyc_GH5Y_2013_MONOMER | -
Acetyl-CoA:carbon-dioxide ligase (ADP-forming) | H(+) + malonyl-CoA(5-) + ADP + phosphate <-> acetyl-CoA(4-) + ATP + bicarbonate | intracellular | 6.4.1.2 | cpfrc_00609 or cpfrc_00481 | -

Genes: cpfrc_01647, MetaCyc_GH5Y_1693_MONOMER, cpfrc_00255, cpfrc_01539, MetaCyc_GH5Y_2013_MONOMER, cpfrc_00609, cpfrc_00481